wt-chem (babakml/FBA_perturbation): Purine and Pyrimidine Biosynthesis
Organism: an organism or community that the file does not name
19 reactions and 21 genes.
The model file names no subsystems; reactions are grouped by the subsystem or pathway that their identifiers have in BiGG, VMH, KEGG or MetaCyc, so a group may be only a fragment of its pathway.

1. CTP synthase (glutamine) (CTPS2), EC 6.3.4.2
   UTP + L-Glutamine + H2O + ATP → L-Glutamate + Phosphate + ADP + CTP + 2 H+  (cytosol)
   Genes: EF1147

2. 3',5'-cyclic-nucleotide phosphodiesterase (PDE2), EC 3.1.4.17
   H2O + 3 5 Cyclic dAMP → DAMP + H+  (cytosol)
   Genes: EF0063

3. 3',5'-cyclic-nucleotide phosphodiesterase (PDE3), EC 3.1.4.17
   H2O + 3 5 Cyclic IMP → H+ + IMP  (cytosol)
   Genes: EF0063

4. IMP cyclohydrolase (IMPC), EC 3.5.4.10
   H2O + IMP ⇌ 5-Formamido-1-(5-phospho-D-ribosyl)imidazole-4-carboxamide  (cytosol)
   Genes: EF1778

5. phosphoribosylaminoimidazolecarboxamide formyltransferase (AICART), EC 2.1.2.3
   5-Amino-1-(5-Phospho-D-ribosyl)imidazole-4-carboxamide + 10-Formyltetrahydrofolate ⇌ 5-Formamido-1-(5-phospho-D-ribosyl)imidazole-4-carboxamide + 5,6,7,8-Tetrahydrofolate  (cytosol)
   Genes: EF1778

6. phosphoribosylglycinamide formyltransferase (GARFT), EC 2.1.2.2
   N1-(5-Phospho-D-ribosyl)glycinamide + 10-Formyltetrahydrofolate ⇌ H+ + N2-Formyl-N1-(5-phospho-D-ribosyl)glycinamide + 5,6,7,8-Tetrahydrofolate  (cytosol)
   Genes: EF1779

7. phosphoribosylformylglycinamidine synthase (PRFGS), EC 6.3.5.3
   N2-Formyl-N1-(5-phospho-D-ribosyl)glycinamide + L-Glutamine + H2O + ATP → L-Glutamate + Phosphate + ADP + 2-(Formamido)-N1-(5-phospho-D-ribosyl)acetamidine + 2 H+  (cytosol)
   Genes: EF1784 and EF1783 and EF1782

8. phosphoribosylaminoimidazole synthetase (PRAIS), EC 6.3.3.1
   2-(Formamido)-N1-(5-phospho-D-ribosyl)acetamidine + ATP → Phosphate + ADP + H+ + 5-amino-1-(5-phospho-D-ribosyl)imidazole  (cytosol)
   Genes: EF1780

9. IMP dehydrogenase (IMPD), EC 1.1.1.205
   IMP + H2O + NAD+ → Xanthosine 5'-phosphate + H+ + NADH  (cytosol)
   Genes: EF3293

10. GMP synthase (glutamine-hydrolysing) (GMPS2), EC 6.3.5.2
   L-Glutamine + H2O + Xanthosine 5'-phosphate + ATP → L-Glutamate + GMP + Diphosphate + 2 H+ + AMP  (cytosol)
   Genes: EF0167

11. GMP reductase (GMPR), EC 1.7.1.7
   NADPH + GMP + 2 H+ → NADP+ + Ammonium + IMP  (cytosol)
   Genes: EF2429

12. adenylosuccinate synthetase (ADSS), EC 6.3.4.4
   L-Aspartate + IMP + GTP → Phosphate + GDP + N6-(1,2-Dicarboxyethyl)-AMP + 2 H+  (cytosol)
   Genes: EF0014

13. guanylate kinase (GMP:dATP) (GK2), EC 2.7.4.8
   GMP + DATP → DADP + GDP  (cytosol)
   Genes: EF2595 or EF3127

14. 3',5'-cyclic-nucleotide phosphodiesterase (PDE5), EC 3.1.4.17
   H2O + 3 5 Cyclic CMP → H+ + CMP  (cytosol)
   Genes: EF0063

15. aspartate carbamoyltransferase (ASPCT), EC 2.1.3.2
   Carbamoyl phosphate + L-Aspartate → Phosphate + H+ + N-Carbamoyl-L-aspartate  (cytosol)
   Genes: EF2755 or EF0105

16. dihydroorotase (DHORTS), EC 3.5.2.3
   H2O + dhor_S ⇌ H+ + N-Carbamoyl-L-aspartate  (cytosol)
   Genes: EF1718 or EF0837

17. orotidine-5'-phosphate decarboxylase (OMPDC), EC 4.1.1.23
   H+ + Orotidine 5'-phosphate → CO2 + UMP  (cytosol)
   Genes: EF1713

18. orotate phosphoribosyltransferase (ORPT), EC 2.4.2.10
   Diphosphate + Orotidine 5'-phosphate ⇌ Orotate + 5-Phospho-alpha-D-ribose 1-diphosphate  (cytosol)
   Genes: EF1712

19. glutamine phosphoribosyldiphosphate amidotransferase (GLUPRT), EC 2.4.2.14
   5-Phospho-alpha-D-ribose 1-diphosphate + L-Glutamine + H2O → L-Glutamate + 5-Phospho-beta-D-ribosylamine + Diphosphate  (cytosol)
   Genes: EF1781